AGORA2 Pseudomonas putida BIRD 1: Methionine and cysteine metabolism
Organism: Pseudomonas putida BIRD 1
25 reactions and 37 genes.
Reactions are grouped by the subsystem they have in other AGORA2 strains.

1. Acireductone Dixoygenase 1 (Homo Sapiens) (DKMPPD2)
   1,2-Dihydroxy-5-(Methylthio)Pent-1-En-3-One + O2 => 2-keto-4-methylthiobutyrate + Formate + H+  (cytoplasm)
   Genes: PPUBIRD1_RS19160
   MetaNetX MNXR81721

2. 2-keto-4-methylthiobutyrate transamination (UNK3), EC 2.6.1.5, 2.6.1.57
   2-keto-4-methylthiobutyrate + L-glutamate => 2-Oxoglutarate + L-methionine  (cytoplasm)
   Genes: PPUBIRD1_RS04630
   KEGG R07396; MetaNetX MNXR95923

3. Methionine Adenosyltransferase (METAT), EC 2.5.1.6
   ATP + H2O + L-methionine => S-Adenosyl-L-methionine + phosphate + Diphosphate  (cytoplasm)
   Genes: PPUBIRD1_RS24030
   Rhea 21083; KEGG R00177; MetaNetX MNXR101407

4. Methyltransferase (5MTHCYST), EC 2.1.1.-
   5 Methyltetrahydropteroyltri L glutamate + S-Adenosyl-L-homocysteine + H+ <=> S-Adenosyl-L-methionine + Tetrahydropteroyltri L glutamate  (cytoplasm)
   Genes: PPUBIRD1_RS21880 or PPUBIRD1_RS15100
   MetaNetX MNXR29256

5. homocysteine S-methyltransferase (HCYSMT), EC 2.1.1.10
   S-Adenosyl-L-methionine + L-homocysteine => S-Adenosyl-L-homocysteine + H+ + L-methionine  (cytoplasm)
   Genes: 931281.3.703.peg
   MetaNetX MNXR2929

6. Adenosylhomocysteinase (AHC), EC 3.3.1.1
   S-Adenosyl-L-homocysteine + H2O <=> Adenosine + L-homocysteine  (cytoplasm)
   Genes: PPUBIRD1_RS24075
   MetaNetX MNXR578

7. O-Acetyl-L-homoserine acetate-lyase (AHSERL3), EC 2.5.1.49
   O-Acetyl-L-homoserine + Reduced thioredoxin + thiosulfate(2-) <=> Acetate + H+ + L-homocysteine + Sulfite + Oxidized thioredoxin  (cytoplasm)
   Genes: PPUBIRD1_RS15965 or PPUBIRD1_RS18580 or PPUBIRD1_RS15835
   MetaNetX MNXR93985

8. cysteine synthase (Thiosulfate) (CYSS3r), EC 2.5.1.47
   O-Acetyl-L-serine + Reduced thioredoxin + thiosulfate(2-) <=> Acetate + L-cysteine + H+ + Sulfite + Oxidized thioredoxin  (cytoplasm)
   Genes: PPUBIRD1_RS05890 or PPUBIRD1_RS06715
   MetaNetX MNXR82091

9. Cysteine Desulfhydrase (CYSDS), EC 4.4.1.1
   L-cysteine + H2O => Hydrogen sulfide + Ammonium + Pyruvate  (cytoplasm)
   Genes: PPUBIRD1_RS06595
   MetaNetX MNXR82085

10. O-acetylhomoserine (thiol)-lyase (AHSERL2), EC 2.5.1.49
   O-Acetyl-L-homoserine + Hydrogen sulfide => Acetate + H+ + L-homocysteine  (cytoplasm)
   Genes: 931281.3.1360.peg or 931281.3.3154.peg or 931281.3.3181.peg or 931281.3.3704.peg or 931281.3.933.peg
   MetaNetX MNXR30666

11. Cystathionine Beta-Synthase (CYSTS), EC 4.2.1.22
   L-homocysteine + L-serine => L-cystathionine + H2O  (cytoplasm)
   Genes: 931281.3.1171_5.peg or 931281.3.1336_5.peg or 931281.3.3999_7.peg
   Rhea 10115; KEGG R01290; MetaNetX MNXR97019

12. Cystathionine G-Lyase (CYSTGL), EC 4.4.1.1
   L-cystathionine + H2O => 2-Oxobutanoate + L-cysteine + Ammonium  (cytoplasm)
   Genes: PPUBIRD1_RS06595
   Rhea 14008; KEGG R01001; MetaNetX MNXR97012

13. O-succinylhomoserine lyase reversible (SHSL1r), EC 4.2.99.9
   L-cysteine + O-Succinyl-L-homoserine <=> L-cystathionine + H+ + Succinate  (cytoplasm)
   Genes: PPUBIRD1_RS03585
   MetaNetX MNXR15065

14. Homocysteine Methyltransferase (HCYSMT2), EC 2.1.1.10
   L-homocysteine + S-Methyl-L-methionine => H+ + 2 L-methionine  (cytoplasm)
   Genes: PPUBIRD1_RS03580
   MetaNetX MNXR2930

15. L-methionine-S-oxide reductase, reversible (METSOXR1r), EC 1.8.4.13, 1.8.4.14
   L-Methionine Sulfoxide + Reduced thioredoxin <=> H2O + L-methionine + Oxidized thioredoxin  (cytoplasm)
   Genes: PPUBIRD1_RS01850
   MetaNetX MNXR83306

16. Methionine Synthase (METS), EC 2.1.1.13
   5-Methyltetrahydrofolate + L-homocysteine => H+ + L-methionine + 5,6,7,8-Tetrahydrofolate  (cytoplasm)
   Genes: 931281.3.3339.peg
   Rhea 11175; KEGG R00946; MetaNetX MNXR101481

17. 5 methyltetrahydropteroyltriglutamate homocysteine S methyltransferase (MTHPTGHM), EC 2.1.1.14
   5 Methyltetrahydropteroyltri L glutamate + L-homocysteine => L-methionine + Tetrahydropteroyltri L glutamate  (cytoplasm)
   Genes: 931281.3.3000_18.peg or 931281.3.4372_18.peg
   MetaNetX MNXR7613

18. cysteine synthase (CYSS), EC 2.5.1.47
   O-Acetyl-L-serine + Hydrogen sulfide => Acetate + L-cysteine + H+  (cytoplasm)
   Genes: 931281.3.1171_5.peg or 931281.3.1336_5.peg or 931281.3.3999_7.peg
   MetaNetX MNXR30965

19. O-succinylhomoserine lyase (H2S), irreversible (SHSL2), EC 4.2.99.9
   Hydrogen sulfide + O-Succinyl-L-homoserine => H+ + L-homocysteine + Succinate  (cytoplasm)
   Genes: PPUBIRD1_RS15965 or PPUBIRD1_RS18580
   MetaNetX MNXR32404

20. S-adenosylhomocysteine nucleosidase reversible (AHCYSNS_r), EC 3.2.2.9
   S-Adenosyl-L-homocysteine + H2O <=> Adenine + S-Ribosyl-L-homocysteine  (cytoplasm)
   Genes: PPUBIRD1_RS12770 and PPUBIRD1_RS12770
   MetaNetX MNXR579

21. homoserine O-trans-acetylase (HSERTA), EC 2.3.1.31
   Acetyl-CoA + L-homoserine <=> O-Acetyl-L-homoserine + CoA  (cytoplasm)
   Genes: 931281.3.4929.peg
   MetaNetX MNXR3046

22. RE3009C
   Phosphoadenosine phosphosulfate + Reduced thioredoxin => 2 H+ + adenosine 3,5-bismonophosphate(4-) + Sulfite + Oxidized thioredoxin  (cytoplasm)
   Genes: PPUBIRD1_RS16985 and PPUBIRD1_RS16985
   MetaNetX MNXR83571

23. Serine acetyltransferase (EC 2.3.1.30) (SERATi)
   Acetyl-CoA + L-serine => O-Acetyl-L-serine + CoA  (cytoplasm)
   Genes: 931281.3.257_1.peg or 931281.3.2611_1.peg or 931281.3.427_1.peg or 931281.3.898_1.peg
   MetaNetX MNXR4808

24. O-succinylhomoserine lyase (elimination) (SHSL4)
   H2O + O-Succinyl-L-homoserine => 2-Oxobutanoate + H+ + Ammonium + Succinate  (cytoplasm)
   Genes: PPUBIRD1_RS03585

25. L-Serine Ammonia-Lyase Ec:4.3.1.17 (r0060)
   L-serine => Ammonium + Pyruvate  (cytoplasm)
   Genes: (PPUBIRD1_RS05265 or PPUBIRD1_RS13100 or PPUBIRD1_RS01635) and (PPUBIRD1_RS01635 or PPUBIRD1_RS05265 or PPUBIRD1_RS13100)
   MetaNetX MNXR84190